One subsystem of Skeletal Muscle ['T3(81400)'] (ACabbia/tissueModels-distance), a genome-scale metabolic model of an organism or community that the file does not name: 16 reactions and 12 genes.
The model file names no subsystems; reactions are grouped by the subsystem or pathway that their identifiers have in BiGG, VMH, KEGG or MetaCyc, so a group may be only a fragment of its pathway.

1. 3-sulfino-alanine transaminase (irreversible), EC 2.6.1.1
   3-sulfino-L-alanine(1-) + 2-oxoglutarate(2-) + H+ → 3-sulfinylpyruvic acid + L-glutamate(1-)  (cytoplasm)
   Genes: HGNC:4432

2. 3-sulfinopyruvate hydrolase (spotaneous reaction), EC 3.13.1
   3-sulfinylpyruvic acid + H2O → H+ + pyruvate + hydrogensulfite  (cytoplasm)

3. 3-Mercaptopyruvate:cyanide sulfurtransferase Cysteine metabolism EC:2.8.1.2
   H+ + 3-mercaptopyruvate + hydrogensulfite → hydroxidodioxidosulfidosulfate(1-) + pyruvate  (cytoplasm)
   Genes: HGNC:12388 or HGNC:7223

4. sulfite oxidase, EC 1.8.2.1
   2 ferricytochrome c [mitochondrion] + H2O [cytoplasm] + hydrogensulfite [cytoplasm] → 2 ferrocytochrome c [mitochondrion] + 2 H+ [cytoplasm] + sulfate [cytoplasm]
   Genes: HGNC:11460

5. cysteine transaminase, EC 2.6.1.1, 2.6.1.3
   2-oxoglutarate(2-) + L-cysteine ⇌ L-glutamate(1-) + 3-mercaptopyruvate  (cytoplasm)
   Genes: HGNC:4432

6. L-Cysteate:2-oxoglutarate aminotransferase, EC 2.6.1.1
   L-cysteate(1-) + 2-oxoglutarate(2-) ⇌ 3-sulfonatopyruvate(2-) + L-glutamate(1-)  (cytoplasm)
   Genes: HGNC:4432

7. L-sulfolactate dehydrogenase (NAD+), EC 1.1.1.310
   NAD(1-) + (S)-3-sulfonatolactate(2-) ⇌ 3-sulfonatopyruvate(2-) + H+ + NADH(2-)  (cytoplasm)
   Genes: HGNC:17836 or HGNC:6970

8. 3-mercaptopyruvate sulfurtransferase, EC 2.8.1.2
   hydrogen cyanide + 3-mercaptopyruvate → H+ + pyruvate + thiocyanate  (cytoplasm)
   Genes: HGNC:7223

9. 3-sulfino-alanine transaminase (irreversible), mitochondrial, EC 2.6.1.1
   3-sulfino-L-alanine(1-) + 2-oxoglutarate(2-) + H+ → 3-sulfinylpyruvic acid + L-glutamate(1-)  (mitochondrion)
   Genes: HGNC:4433

10. 3-sulfinopyruvate hydrolase (spotaneous reaction), mitochondrial, EC 3.13.1
   3-sulfinylpyruvic acid + H2O → H+ + pyruvate + hydrogensulfite  (mitochondrion)

11. cysteine transaminase (mitochondrial), EC 2.6.1.1, 2.6.1.3
   2-oxoglutarate(2-) + L-cysteine ⇌ L-glutamate(1-) + 3-mercaptopyruvate  (mitochondrion)
   Genes: HGNC:4433

12. L-Cysteate:2-oxoglutarate aminotransferase, mitochondrial, EC 2.6.1.1
   L-cysteate(1-) + 2-oxoglutarate(2-) ⇌ 3-sulfonatopyruvate(2-) + L-glutamate(1-)  (mitochondrion)
   Genes: HGNC:4433

13. L-sulfolactate dehydrogenase (NAD+), mitochondrial, EC 1.1.1.310
   NAD(1-) + (S)-3-sulfonatolactate(2-) ⇌ 3-sulfonatopyruvate(2-) + H+ + NADH(2-)  (mitochondrion)
   Genes: HGNC:6971

14. adenylyl-sulfate kinase, EC 2.7.1.25
   5'-adenylyl sulfate(2-) + ATP(4-) → ADP(3-) + H+ + 3'-phosphonato-5'-adenylyl sulfate(4-)  (cytoplasm)
   Genes: HGNC:8603 or HGNC:8604

15. alanyl aminopeptidase (cys-gly), EC 3.4.11.1, 3.4.11.2, 3.4.11.23
   L-cysteinylglycine + H2O → L-cysteine + glycine  (cytoplasm)
   Genes: HGNC:500

16. 3,5-bisphosphate nucleotidase, EC 3.1.3.7, 3.1.3.97
   H2O + adenosine 3',5'-bismonophosphate(4-) → AMP(2-) + phosphate  (cytoplasm)
   Genes: HGNC:1096

Genes: HGNC:4432, HGNC:4433, HGNC:8603, HGNC:8604, HGNC:500, HGNC:1096, HGNC:7223, HGNC:17836, HGNC:6970, HGNC:6971, HGNC:12388, HGNC:11460

Subsystem: Cysteine Metabolism